One subsystem of AGORA2 Enterococcus faecalis 7330257 1, a genome-scale metabolic model of Enterococcus faecalis 7330257 1, version 2.01: 16 reactions and 8 genes.

1. (S)-2-methylbutanoyl-CoA:enzyme N6-(dihydrolipoyl)lysine S-(2-methylbutanoyl)transferase, EC 2.3.1.168
   2-methylbutanoyl-CoA(4-) + dihydrolipoamide <-> S-(2-Methylbutanoyl)-dihydrolipoamide + CoA  (cytosol)
   Genes: Q9W_RS06060

2. 3-methylbutanoyl-CoA:enzyme N6-(dihydrolipoyl)lysine, EC 2.3.1.168
   dihydrolipoamide + Isovaleryl-CoA <-> S-(2-Methylbutanoyl)-dihydrolipoamide + CoA  (cytosol)
   Genes: Q9W_RS06060

3. LPAMMBT2, EC 1.2.4.4
   2-Methyl-1-hydroxybutyl-TPP + lipoamide <-> S-(2-Methylbutanoyl)-dihydrolipoamide + Thiamine diphosphate  (cytosol)
   Genes: Q9W_RS06070 and Q9W_RS06065

4. Branched-chain alpha-keto acid dehydrogenase, E1 component, beta subunit (EC 1.2.4.4)
   3-methyl-2-oxobutanoate + H+ + Thiamine diphosphate -> 2-Methyl-1-hydroxypropyl-TPP + CO2  (cytosol)
   Genes: Q9W_RS06070 and Q9W_RS06065

5. LPAMMPT, EC 1.2.4.4
   2-Methyl-1-hydroxypropyl-TPP + lipoamide <-> S-(2-Methylpropanoyl)-dihydrolipoamide + Thiamine diphosphate  (cytosol)
   Genes: Q9W_RS06065 and Q9W_RS06070

6. 2-methylpropanoyl-coa[c]:enzyme N6-(dihydrolipoyl)lysine, EC 2.3.1.168
   dihydrolipoamide + isobutyryl-CoA(4-) <-> S-(2-Methylpropanoyl)-dihydrolipoamide + CoA  (cytosol)
   Genes: Q9W_RS06060

7. 3 methyl 2 oxopentanoate decarboxylase, EC 1.2.4.4
   3-methyl-2-oxopentanoate + H+ + Thiamine diphosphate -> 2-Methyl-1-hydroxybutyl-TPP + CO2  (cytosol)
   Genes: Q9W_RS06065 and Q9W_RS06070

8. 4-methyl-2-oxopentanoate decarboxylase, EC 1.2.4.4
   4-methyl-2-oxopentanoate + H+ + Thiamine diphosphate -> 3-Methyl-1-hydroxybutyl-TPP + CO2  (cytosol)
   Genes: Q9W_RS06070 and Q9W_RS06065

9. LPAMMBT, EC 1.2.4.4
   3-Methyl-1-hydroxybutyl-TPP + lipoamide <-> S-(3-Methylbutanoyl)-dihydrolipoamide + Thiamine diphosphate  (cytosol)
   Genes: Q9W_RS06065 and Q9W_RS06070

10. pyruvatethiamin diphosphate acetaldehydetransferase, EC 2.2.1.6
   H+ + Pyruvate + Thiamine diphosphate -> CO2 + Hydroxy ethyl Thiamin diphosphate  (cytosol)
   Genes: Q9W_RS04195 or (Q9W_RS04900 and Q9W_RS04895)

11. Lipoamide synthase, EC 1.2.4.1
   S-Acetyldihydrolipoamide + Thiamine diphosphate -> Hydroxy ethyl Thiamin diphosphate + lipoamide  (cytosol)
   Genes: Q9W_RS04900 and Q9W_RS04895

12. Isoleucine Transaminase, EC 2.6.1.42
   2-Oxoglutarate + L-isoleucine <-> 3-methyl-2-oxopentanoate + L-glutamate  (cytosol)
   Genes: 1151201.3.652_18.peg

13. Leucine Transaminase, EC 2.6.1.42, 2.6.1.6, 2.6.1.67
   2-Oxoglutarate + L-leucine <-> 4-methyl-2-oxopentanoate + L-glutamate  (cytosol)
   Genes: 1151201.3.652_18.peg

14. Valine Transaminase, EC 2.6.1.42, 2.6.1.6
   2-Oxoglutarate + L-valine <-> 3-methyl-2-oxobutanoate + L-glutamate  (cytosol)
   Genes: 1151201.3.652_18.peg

15. methylmalonate-semialdehyde dehydrogenase, EC 1.2.1.27
   2-methyl-3-oxopropanoate + CoA + NAD+ -> CO2 + NADH + Propanoyl-CoA  (cytosol)
   Genes: Q9W_RS08575

16. methylmalonate-semialdehyde dehydrogenase (malonic semialdehyde), EC 1.2.1.27
   CoA + 3-oxopropanoate + NAD+ -> Acetyl-CoA + CO2 + NADH  (cytosol)
   Genes: Q9W_RS08575

Genes: Q9W_RS06060, Q9W_RS06070, Q9W_RS06065, Q9W_RS04195, Q9W_RS04900, Q9W_RS04895, 1151201.3.652_18.peg, Q9W_RS08575

Subsystem: Valine, leucine, and isoleucine metabolism